Valine, leucine and isoleucine degradation in an organism or community that the file does not name
Subsystem of Bdivergens1802A (maureencarey/paradigm), a genome-scale metabolic model of an organism or community that the file does not name. It holds 4 reactions and 5 genes.
The model file names no subsystems; reactions are grouped by the subsystem or pathway that their identifiers have in BiGG, VMH, KEGG or MetaCyc, so a group may be only a fragment of its pathway.

1. 2-Methylacetyl-CoA thiolase (MACCOAT), EC 2.3.1.16, 2.3.1.9
   2-Methyl-3-acetoacetyl-CoA + CoA -> Acetyl-CoA + Propanoyl-CoA  (cytosol)
   Genes: Bdiv_003460-t42_1-p1

2. 2-oxoisovalerate dehydrogenase (acylating; 4-methyl-2-oxopentaoate) (OIVD1r), EC 1.2.1.25
   4-Methyl-2-oxopentanoate + CoA + NAD+ -> CO2 + Isovaleryl-CoA + NADH  (cytosol)
   Genes: (Bdiv_005780c-t42_1-p1 and Bdiv_020830c-t42_1-p1 and Bdiv_031210-t42_1-p1 and Bdiv_033400-t42_1-p1) or (Bdiv_005780c-t42_1-p1 and Bdiv_020830c-t42_1-p1 and Bdiv_031210-t42_1-p1) or (Bdiv_020830c-t42_1-p1 and Bdiv_031210-t42_1-p1 and Bdiv_033400-t42_1-p1) or Bdiv_020830c-t42_1-p1

3. 2-oxoisovalerate dehydrogenase (acylating; 3-methyl-2-oxobutanoate) (OIVD2), EC 1.2.1.25
   3-Methyl-2-oxobutanoate + CoA + NAD+ -> CO2 + Isobutyryl-CoA + NADH  (cytosol)
   Genes: (Bdiv_005780c-t42_1-p1 and Bdiv_020830c-t42_1-p1 and Bdiv_031210-t42_1-p1 and Bdiv_033400-t42_1-p1) or (Bdiv_005780c-t42_1-p1 and Bdiv_020830c-t42_1-p1 and Bdiv_031210-t42_1-p1) or (Bdiv_020830c-t42_1-p1 and Bdiv_031210-t42_1-p1 and Bdiv_033400-t42_1-p1) or Bdiv_020830c-t42_1-p1

4. 2-oxoisovalerate dehydrogenase (acylating; 3-methyl-2-oxopentanoate) (OIVD3), EC 1.2.1.25
   (S)-3-Methyl-2-oxopentanoate + CoA + NAD+ -> 2-Methylbutanoyl-CoA + CO2 + NADH  (cytosol)
   Genes: (Bdiv_005780c-t42_1-p1 and Bdiv_020830c-t42_1-p1 and Bdiv_031210-t42_1-p1 and Bdiv_033400-t42_1-p1) or (Bdiv_005780c-t42_1-p1 and Bdiv_020830c-t42_1-p1 and Bdiv_031210-t42_1-p1) or (Bdiv_020830c-t42_1-p1 and Bdiv_031210-t42_1-p1 and Bdiv_033400-t42_1-p1) or Bdiv_020830c-t42_1-p1

Genes: Bdiv_003460-t42_1-p1, Bdiv_005780c-t42_1-p1, Bdiv_020830c-t42_1-p1, Bdiv_031210-t42_1-p1, Bdiv_033400-t42_1-p1